Path2Models BMID000000142810: Citrate cycle (TCA cycle)
Organism: Thermus thermophilus (strain SG0.5JP17-16)
25 reactions and 28 genes.
The model assigns no subsystems; reactions are grouped by the KEGG pathway of their KEGG reaction, so a group may be only a fragment of its pathway. Arrows are two-way because the pipeline did not curate directions.

reaction | equation | compartment | EC | gene rule | PMID
MNXR5404_i: oxalosuccinate carboxy-lyase (2-oxoglutarate-forming) | H(+) + oxalatosuccinate(3-) ⇌ CO(2) + 2-oxoglutarate | intracellular | 1.1.1.41, 1.1.1.42, 4.1.1.- | Ththe16_1556 | -
MNXR3972_i: 2-oxoglutarate:ferredoxin oxidoreductase (decarboxylating) | 2 H(+) + CO(2) + 2 reduced ferredoxin + succinyl-CoA(5-) ⇌ CoA + 2 oxidized ferredoxin + 2-oxoglutarate | intracellular | 1.2.7.3 | Ththe16_1954 or Ththe16_1955 or Ththe16_0096 or Ththe16_0097 or Ththe16_0098 or Ththe16_0157 | -
MNXR59171_i: R00621 | 2 H(+) + 2-oxoglutarate + Thiamine diphosphate ⇌ CO(2) + 3-Carboxy-1-hydroxypropyl-ThPP | intracellular | 1.2.4.2 | Ththe16_0096 or Ththe16_0097 or Ththe16_0098 or Ththe16_0157 or Ththe16_1954 or Ththe16_1955 | -
MNXR59473_i: R03316 | [Dihydrolipoyllysine-residue succinyltransferase] S-succinyldihydrolipoyllysine + Thiamine diphosphate ⇌ 3-Carboxy-1-hydroxypropyl-ThPP + Enzyme N6-(lipoyl)lysine | intracellular | 1.2.4.2 | Ththe16_0096 or Ththe16_0097 or Ththe16_0098 or Ththe16_0157 or Ththe16_1954 or Ththe16_1955 | -
MNXR59470_i: R03270 | H(+) + [Dihydrolipoyllysine-residue acetyltransferase] S-acetyldihydrolipoyllysine + Thiamine diphosphate ⇌ 2-Hydroxyethyl-ThPP + Enzyme N6-(lipoyl)lysine | intracellular | 1.2.4.1 | Ththe16_0206 or Ththe16_0927 or Ththe16_0928 or Ththe16_0098 or Ththe16_0157 or Ththe16_0158 or Ththe16_0207 | -
MNXR59103_i: pyruvate:thiamin diphosphate acetaldehydetransferase (decarboxylating) | H(+) + H(+) + pyruvate + Thiamine diphosphate ⇌ CO(2) + 2-Hydroxyethyl-ThPP | intracellular | 1.2.4.1, 2.2.1.6, 4.1.1.1 | Ththe16_0206 or Ththe16_0927 or Ththe16_0928 or Ththe16_1226 or Ththe16_1227 or Ththe16_0098 or Ththe16_0157 or Ththe16_0158 or Ththe16_0207 | -
MNXR4383_i: ATP:oxaloacetate carboxy-lyase (transphosphorylating;phosphoenolpyruvate-forming) | CO(2) + ADP + phosphoenolpyruvate ⇌ ATP + oxaloacetate | intracellular | 4.1.1.49 | Ththe16_0107 or Ththe16_0631 | -
MNXR1298_i: acetyl-CoA:oxaloacetate C-acetyltransferase (thioester-hydrolysing) | H2O + acetyl-CoA(4-) + oxaloacetate ⇌ H(+) + CoA + citrate | intracellular | 2.3.3.1, 2.3.3.3, 4.1.3.7 | Ththe16_1354 | -
MNXR443_i: citrate hydro-lyase (cis-aconitate-forming) | H2O + cis-aconitate(3-) ⇌ citrate | intracellular | 4.2.1.3, 4.2.1.4 | Ththe16_0737 | -
MNXR389_i: acetyl-CoA:oxaloacetate C-acetyltransferase [(pro-S)-carboxymethyl-forming, ADP-phosphorylating] | CoA + citrate + ATP ⇌ acetyl-CoA(4-) + oxaloacetate + ADP + phosphate | intracellular | 2.3.3.8, 4.1.3.6 | Ththe16_1354 | -
MNXR15075_i: acetyl-CoA:enzyme N6-(dihydrolipoyl)lysine S-acetyltransferase | dihydrolipoylprotein + acetyl-CoA(4-) ⇌ CoA + [Dihydrolipoyllysine-residue acetyltransferase] S-acetyldihydrolipoyllysine | intracellular | 2.3.1.12 | Ththe16_0158 or Ththe16_0207 or Ththe16_0098 or Ththe16_0157 or Ththe16_0206 or Ththe16_0927 or Ththe16_0928 | -
MNXR56605_i: pyruvate:ferredoxin 2-oxidoreductase (CoA-acetylating) | H(+) + CO(2) + reduced ferredoxin + acetyl-CoA(4-) ⇌ CoA + oxidized ferredoxin + pyruvate | intracellular | 1.2.7.-, 1.2.7.1 | Ththe16_0098 or Ththe16_0157 or Ththe16_0158 or Ththe16_0206 or Ththe16_0207 or Ththe16_0927 or Ththe16_0928 | -
MNXR3464_i: (S)-malate:NAD+ oxidoreductase | H(+) + NADH(2-) + oxaloacetate ⇌ NAD(+) + (S)-malate | intracellular | 1.1.1.299, 1.1.1.37, 1.1.1.38 | Ththe16_0535 | -
MNXR2338_i: (S)-malate hydro-lyase (fumarate-forming) | H2O + fumarate(2-) ⇌ (S)-malate | intracellular | 4.2.1.2 | Ththe16_0558 | -
MNXR60456_i: enzyme N6-(dihydrolipoyl)lysine:NAD+ oxidoreductase | H(+) + NADH(2-) + Enzyme N6-(lipoyl)lysine ⇌ dihydrolipoylprotein + NAD(+) | intracellular | 1.8.1.4 | Ththe16_0098 or Ththe16_0157 or Ththe16_0096 or Ththe16_0097 or Ththe16_1954 or Ththe16_1955 or Ththe16_0161 or Ththe16_0162 or Ththe16_0158 or Ththe16_0206 or Ththe16_0207 or Ththe16_0927 or Ththe16_0928 | -
MNXR15076_i: succinyl-CoA:enzyme N6-(dihydrolipoyl)lysine S-succinyltransferase | dihydrolipoylprotein + succinyl-CoA(5-) ⇌ CoA + [Dihydrolipoyllysine-residue succinyltransferase] S-succinyldihydrolipoyllysine | intracellular | 2.3.1.61 | Ththe16_0097 or Ththe16_0096 or Ththe16_0098 or Ththe16_0157 or Ththe16_1954 or Ththe16_1955 | -
MNXR31728_i: Isocitrate:NAD+ oxidoreductase (decarboxylating) | NAD(+) + isocitrate(3-) ⇌ NADH(2-) + CO(2) + 2-oxoglutarate | intracellular | 1.1.1.286, 1.1.1.41 | Ththe16_1556 | -
MNXR55831_i: GTP:oxaloacetate carboxy-lyase (adding GTP;phosphoenolpyruvate-forming) | H(+) + oxaloacetate + GTP ⇌ CO(2) + GDP(2-) + phosphoenolpyruvate | intracellular | 4.1.1.32 | Ththe16_0107 or Ththe16_0631 | -
MNXR57656_i: ITP:oxaloacetate carboxy-lyase (adding ITP; phosphoenolpyruvate-forming) | H(+) + CO(2) + phosphoenolpyruvate + IDP ⇌ ITP(3-) + oxaloacetate | intracellular | 4.1.1.32, 4.1.1.49 | Ththe16_0107 or Ththe16_0631 | -
MNXR59181_i: Succinate:CoA ligase (IDP-forming) | H(+) + phosphate + IDP + succinyl-CoA(5-) ⇌ CoA + succinate(2-) + ITP(3-) | intracellular | 6.2.1.4 | Ththe16_0536 or Ththe16_0537 | -
MNXR4958_i: Succinate:CoA ligase (ADP-forming) | ADP + phosphate + succinyl-CoA(5-) ⇌ CoA + succinate(2-) + ATP | intracellular | 6.2.1.4, 6.2.1.5 | Ththe16_0536 or Ththe16_0537 | -
MNXR55927_i: Succinate:CoA ligase (GDP-forming) | H(+) + CoA + succinate(2-) + GTP ⇌ GDP(2-) + phosphate + succinyl-CoA(5-) | intracellular | 6.2.1.4 | Ththe16_0536 or Ththe16_0537 | -
MNXR35686_i: Succinate:ubiquinone oxidoreductase | succinate(2-) + Ubiquinone ⇌ Ubiquinol + fumarate(2-) | intracellular | 1.3.5.1 | Ththe16_1465 or Ththe16_1466 or Ththe16_1467 or Ththe16_1468 | -
MNXR35657_i: Isocitrate:NADP+ oxidoreductase | H(+) + oxalatosuccinate(3-) + NADPH ⇌ NADP(+) + isocitrate(3-) | intracellular | 1.1.1.42 | Ththe16_1556 | -
MNXR30609_i: isocitrate hydro-lyase (cis-aconitate-forming) | H2O + cis-aconitate(3-) ⇌ isocitrate(3-) | intracellular | 4.2.1.3 | Ththe16_0737 | -